Phosphatidylethanolamine Biosynthesis PE(20:5(6E,8Z,11Z,14Z,17Z)-OH(5)/20:0) (SMP0127522, PW129141)

Organism: Homo sapiens
Category: Metabolic

Description:
Phosphatidylethanolamines (PE) are a class of phospholipids that incorporate a phosphoric acid headgroup into a diacylglycerol backbone. They are the second most abundant phospholipid in eukaryotic cell membranes, and contrary to phosphatidylcholine, it is concentrated with phosphatidylserine in the cell membrane's inner leaflet. In Homo sapiens, there exist two phosphatidylethanolamine biosynthesis pathways. In the visualization, all enzymes that are dark green in colour are membrane-localized. The first pathway synthesizes phosphatidylethanolamine from ethanolamine via the Kennedy pathway. First, the cytosol-localized enzyme choline/ethanolamine kinase catalyzes the conversion of choline into phosphocholine. Second, choline-phosphate cytidylyltransferase, localized to the endoplasmic reticulum membrane, catalyzes the conversion of phosphocholine to CDP-choline. Last, choline/ethanolaminephosphotransferase catalyzes phosphatidylcholine biosynthesis from CDP-choline. It requires either magnesium or manganese ions as cofactors. Phosphatidylethanolamine is also synthesized from phosphatidylserine at the mitochondrial inner membrane by phosphatidylserine decarboxylase. Phosphatidylserine, itself, is synthesized using a base-exchange reaction with phosphatidylcholine. This reaction is catalyzed by phosphatidylserine synthase which is located in the endoplasmic reticulum membrane.

Reactions among these elements:
1. Ethanolamine + Adenosine triphosphate => O-Phosphoethanolamine + Adenosine diphosphate + Hydrogen Ion; enzyme: Choline/ethanolamine kinase (CHKA)
2. Cytidine triphosphate + O-Phosphoethanolamine => Pyrophosphate + CDP-ethanolamine; enzyme: Ethanolamine-phosphate cytidylyltransferase (PCYT2)

Proteins:
Choline/ethanolamine kinase (CHKB, Q9Y259); Ethanolamine-phosphate cytidylyltransferase (PCYT2, Q99447); PhosphatidylSerine SYnthase; Choline/EthanolaminePhosphoTransferase

Genes in the diagram:
CHKA, PTDSS1, PISD, CEPT1

Metabolites:
Adenosine diphosphate; Adenosine triphosphate; Carbon dioxide; CDP-ethanolamine; Choline; Cytidine monophosphate; Cytidine triphosphate; Ethanolamine; Hydrogen Ion; L-Serine; O-Phosphoethanolamine; Phosphatidylcholine; Pyrophosphate

References:
PMID 22791820, PMID 10893425, PMID 19915674, PMID 1618328, PMID 16554811, PMID 15489334, PMID 9083101, PMID 14702039